Glycolysis / Gluconeogenesis in an organism or community that the file does not name
Subsystem of C3M06 (sirno/niche_expansion_data), a genome-scale metabolic model of an organism or community that the file does not name. It holds 24 reactions and 33 genes.
The model file names no subsystems; reactions are grouped by the subsystem or pathway that their identifiers have in BiGG, VMH, KEGG or MetaCyc, so a group may be only a fragment of its pathway.

1. Enolase (ENO), EC 4.2.1.11
   D-Glycerate 2-phosphate <-> H2O + Phosphoenolpyruvate  (cytosol)
   Genes: SEED_fig_6666666_289278_peg_1575

2. Pyruvate kinase (PYK), EC 2.7.1.40
   ADP + H+ + Phosphoenolpyruvate -> ATP + Pyruvate  (cytosol)
   Genes: SEED_fig_6666666_289278_peg_1004 or SEED_fig_6666666_289278_peg_1878 or SEED_fig_6666666_289278_peg_4130

3. L-lactate dehydrogenase (LDH_L), EC 1.1.1.27
   L-Lactate + NAD+ <-> H+ + NADH + Pyruvate  (cytosol)
   Genes: SEED_fig_6666666_289278_peg_2058

4. Pyruvate dehydrogenase (PDH), EC 2.3.1.12
   CoA + NAD+ + Pyruvate -> Acetyl-CoA + CO2 + NADH  (cytosol)
   Genes: SEED_fig_6666666_289278_peg_1321 or SEED_fig_6666666_289278_peg_3587 or SEED_fig_6666666_289278_peg_4005 or (SEED_fig_6666666_289278_peg_2427 and SEED_fig_6666666_289278_peg_4005) or (SEED_fig_6666666_289278_peg_4003 and SEED_fig_6666666_289278_peg_4004 and SEED_fig_6666666_289278_peg_4005)

5. Glucose 6 phosphate isomerase (G6PI3), EC 5.3.1.9
   Beta D glucose 6 phosphate <-> D-Fructose 6-phosphate  (cytosol)
   Genes: SEED_fig_6666666_289278_peg_1611

6. Fructose 6-phosphate aldolase (F6PA), EC 4.1.2
   D-Fructose 6-phosphate <-> Dihydroxyacetone + Glyceraldehyde 3-phosphate  (cytosol)

7. Fructose-bisphosphate aldolase (FBA), EC 4.1.2.13
   D-Fructose 1,6-bisphosphate <-> Dihydroxyacetone phosphate + Glyceraldehyde 3-phosphate  (cytosol)
   Genes: SEED_fig_6666666_289278_peg_1795

8. Triose-phosphate isomerase (TPI), EC 5.3.1.1
   Dihydroxyacetone phosphate <-> Glyceraldehyde 3-phosphate  (cytosol)
   Genes: SEED_fig_6666666_289278_peg_24 or SEED_fig_6666666_289278_peg_4146

9. Glyceraldehyde-3-phosphate dehydrogenase (GAPD), EC 1.2.1.59
   Glyceraldehyde 3-phosphate + NAD+ + Phosphate <-> 3-Phospho-D-glyceroyl phosphate + H+ + NADH  (cytosol)
   Genes: SEED_fig_6666666_289278_peg_1653

10. Glyceraldehyde-3-phosphate dehydrogenase (NAD(P)+) (phosphorylating) (GAPDi_nadp), EC 1.2.1.59
   3-Phospho-D-glyceroyl phosphate + H+ + NADPH -> Glyceraldehyde 3-phosphate + NADP+ + Phosphate  (cytosol)
   Genes: SEED_fig_6666666_289278_peg_1570

11. Phosphoglycerate kinase (PGK), EC 2.7.2.3
   3-Phospho-D-glycerate + ATP <-> 3-Phospho-D-glyceroyl phosphate + ADP  (cytosol)
   Genes: SEED_fig_6666666_289278_peg_24

12. Phosphofructokinase (PFK), EC 2.7.1.11
   ATP + D-Fructose 6-phosphate -> ADP + D-Fructose 1,6-bisphosphate + H+  (cytosol)
   Genes: SEED_fig_6666666_289278_peg_1373

13. Fructose-bisphosphatase (FBP), EC 3.1.3.11
   D-Fructose 1,6-bisphosphate + H2O -> D-Fructose 6-phosphate + Phosphate  (cytosol)
   Genes: SEED_fig_6666666_289278_peg_1157 or SEED_fig_6666666_289278_peg_4429 or SEED_fig_6666666_289278_peg_4615

14. Glucose-6-phosphate isomerase (PGI), EC 5.3.1.9
   D-Glucose 6-phosphate <-> D-Fructose 6-phosphate  (cytosol)
   Genes: SEED_fig_6666666_289278_peg_1611

15. Glycine-cleavage complex (GCCc), EC 1.8.1.4
   NAD+ + Dihydrolipolprotein -> H+ + NADH + Lipoylprotein  (cytosol)
   Genes: SEED_fig_6666666_289278_peg_1321

16. Hexokinase (D-glucose:ATP) (HEX1), EC 2.7.1.2
   ATP + D-Glucose -> ADP + D-Glucose 6-phosphate + H+  (cytosol)
   Genes: SEED_fig_6666666_289278_peg_1704 or SEED_fig_6666666_289278_peg_2254 or SEED_fig_6666666_289278_peg_288

17. PEPCK re (PEPCK_re), EC 4.1.1.32
   GTP + Oxaloacetate -> CO2 + GDP + Phosphoenolpyruvate  (cytosol)
   Genes: SEED_fig_6666666_289278_peg_2502

18. Phosphoglycerate mutase (PGM), EC 5.4.2.12
   D-Glycerate 2-phosphate <-> 3-Phospho-D-glycerate  (cytosol)
   Genes: SEED_fig_6666666_289278_peg_1316 or SEED_fig_6666666_289278_peg_4520

19. 1,4-alpha-glucan branching enzyme (glycogen -> bglycogen) (GLBRAN2), EC 2.4.1.18
   Glycogen -> Branching glycogen  (cytosol)
   Genes: SEED_fig_6666666_289278_peg_1702

20. Glycogen phosphorylase (GLCP2), EC 2.4.1.1
   Branching glycogen + Phosphate -> D-Glucose 1-phosphate  (cytosol)
   Genes: SEED_fig_6666666_289278_peg_1703

21. Glucose-1-phosphate adenylyltransferase (GLGC), EC 2.7.7.27
   ATP + D-Glucose 1-phosphate + H+ -> ADPglucose + Diphosphate  (cytosol)
   Genes: SEED_fig_6666666_289278_peg_1701 or SEED_fig_6666666_289278_peg_4611

22. Glycogen synthase (ADPGlc) (GLCS1), EC 2.4.1.21
   ADPglucose -> ADP + Glycogen + H+  (cytosol)
   Genes: SEED_fig_6666666_289278_peg_1700

23. Glycogen phosphorylase (GLCP)
   Glycogen + Phosphate -> D-Glucose 1-phosphate  (cytosol)
   Genes: SEED_fig_6666666_289278_peg_1703

24. Glycogen debranching enzyme (bglycogen -> glycogen) (GLDBRAN2), EC 2.4.1.18
   Branching glycogen -> Glycogen  (cytosol)
   Genes: SEED_fig_6666666_289278_peg_2274